# Nucleotide excision repair - Streptococcus dysgalactiae subsp. equisimilis GGS_124
KEGG pathway sds03420
Organism: Streptococcus dysgalactiae subsp. equisimilis GGS_124 (Prokaryotes > Bacteria > Bacilli > Streptococcus)
Projected from a reference pathway through KEGG orthologs, so not all of it need apply to this organism.
Class: Genetic Information Processing > Replication and repair

Genes
- trcF (SDEG_0007): putative transcription-repair coupling factor [K03723; EC 5.6.2.4]
- uvrA (SDEG_1879): excinuclease ABC subunit [K03701]
- uvrB (SDEG_1311): excinuclease ABC subunit [K03702]
- uvrC (SDEG_1200): uvrABC system protein [K03703]
